One subsystem of CLasA4_BM7 (cristalzucsd/Liberibacter), a genome-scale metabolic model of an organism or community that the file does not name: 12 reactions and 4 genes.

- H+ + Trans-Dodec-2-enoyl-[acyl-carrier protein] + NADH => NAD+ + Dodecanoyl-ACP (n-C12:0ACP) in the cytosol. Enoyl-[acyl-carrier-protein] reductase (NADH) (n-C12:0) (EC 2.3.1.-), encoded by (VBICanLib130745_0379) or (VBICanLib130745_1123).
- H+ + Trans-Tetradec-2-enoyl-[acyl-carrier protein] + NADH => NAD+ + Myristoyl-ACP (n-C14:0ACP) in the cytosol. Enoyl-[acyl-carrier-protein] reductase (NADH) (n-C14:0) (EC 2.3.1.-), encoded by (VBICanLib130745_0379) or (VBICanLib130745_1123).
- H+ + Trans-3-cis-7-myristoleoyl-[acyl-carrier protein] + NADH => NAD+ + Cis-tetradec-7-enoyl-[acyl-carrier protein] (n-C14:1) in the cytosol. Enoyl-[acyl-carrier-protein] reductase (NADH) (n-C14:1) (EC 1.3.1.9), encoded by (VBICanLib130745_0379) or (VBICanLib130745_1123).
- H+ + Trans-Hexadec-2-enoyl-[acyl-carrier protein] + NADH => NAD+ + Palmitoyl-ACP (n-C16:0ACP) in the cytosol. Enoyl-[acyl-carrier-protein] reductase (NADH) (n-C16:0) (EC 1.3.1.9), encoded by (VBICanLib130745_0379) or (VBICanLib130745_1123).
- H+ + Trans-3-cis-9-palmitoleoyl-[acyl-carrier protein] + NADH => NAD+ + Cis-hexadec-9-enoyl-[acyl-carrier protein] (n-C16:1) in the cytosol. Enoyl-[acyl-carrier-protein] reductase (NADH) (n-C16:1) (EC 1.3.1.9), encoded by (VBICanLib130745_0379) or (VBICanLib130745_1123).
- H+ + Trans-3-cis-11-vacceoyl-[acyl-carrier protein] + NADH => NAD+ + Cis-octadec-11-enoyl-[acyl-carrier protein] (n-C18:1) in the cytosol. Enoyl-[acyl-carrier-protein] reductase (NADH) (n-C18:1) (EC 1.3.1.9), encoded by (VBICanLib130745_0379) or (VBICanLib130745_1123).
- H+ + But-2-enoyl-[acyl-carrier protein] + NADH => NAD+ + Butyryl-ACP (n-C4:0ACP) in the cytosol. Enoyl-[acyl-carrier-protein] reductase (NADH) (n-C4:0) (EC 2.3.1.-), encoded by (VBICanLib130745_0379) or (VBICanLib130745_1123).
- H+ + Trans-Hex-2-enoyl-[acyl-carrier protein] + NADH => NAD+ + Hexanoyl-ACP (n-C6:0ACP) in the cytosol. Enoyl-[acyl-carrier-protein] reductase (NADH) (n-C6:0) (EC 2.3.1.-), encoded by (VBICanLib130745_0379) or (VBICanLib130745_1123).
- H+ + Trans-Oct-2-enoyl-[acyl-carrier protein] + NADH => NAD+ + Octanoyl-ACP (n-C8:0ACP) in the cytosol. Enoyl-[acyl-carrier-protein] reductase (NADH) (n-C8:0) (EC 2.3.1.-), encoded by (VBICanLib130745_0379) or (VBICanLib130745_1123).
- H+ + DTTP + D-Glucose 1-phosphate => Diphosphate + DTDPglucose in the cytosol. Glucose-1-phosphate thymidylyltransferase (EC 2.7.7.24), encoded by VBICanLib130745_0297.
- DTDPglucose => H2O + DTDP-4-dehydro-6-deoxy-D-glucose in the cytosol. DTDPglucose 4,6-dehydratase (EC 4.2.1.46), encoded by VBICanLib130745_0297.
- DTDP-4-dehydro-6-deoxy-D-glucose => DTDP-4-dehydro-6-deoxy-L-mannose in the cytosol. DTDP-4-dehydrorhamnose 3,5-epimerase (EC 5.1.3.13), encoded by VBICanLib130745_0852.

Genes: VBICanLib130745_0379, VBICanLib130745_1123, VBICanLib130745_0297, VBICanLib130745_0852

Subsystem: Cell Envelope Biosynthesis